Tyrosine metabolism in Achromobacter xylosoxidans
Subsystem of Achromobacter xylosoxidans GCA_000508285.1 (cristalzucsd/Achromobacter_xylosoxidans), a genome-scale metabolic model of Achromobacter xylosoxidans. It holds 4 reactions and 4 genes.
The model file names no subsystems; reactions are grouped by the subsystem or pathway that their identifiers have in BiGG, VMH, KEGG or MetaCyc, so a group may be only a fragment of its pathway.

reaction | equation | compartment | EC | gene rule | PMID
34HPPOR: 4 Hydroxyphenylpyruvateoxygen oxidoreductase | 3-(4-Hydroxyphenyl)pyruvate + O2 -> CO2 + Homogentisate | cytoplasm | 1.13.11.27 | G_AHC45265__46__1 | -
HGNTOR: Homogentisateoxygen 1 2 oxidoreductase decyclizing | O2 + Homogentisate -> H+ + 4 Maleylacetoacetate | cytoplasm | 1.13.11.5 | G_AHC49799__46__1 or G_AHC49799__46__1 | -
MACACI: Maleylacetoacetate isomerase | 4 Maleylacetoacetate -> 4 Fumarylacetoacetate | cytoplasm | 5.2.1.2 | G_AHC46138__46__1 | -
FUMAC: Fumarylacetoacetase | H2O + 4 Fumarylacetoacetate -> H+ + Acetoacetate + Fumarate | cytoplasm | 3.7.1.2 | G_AHC49800__46__1 | -